One subsystem of AGORA2 Enterococcus faecium E2134, a genome-scale metabolic model of Enterococcus faecium E2134, version 2.01: 7 reactions and 3 genes.

reaction | equation | compartment | EC | gene rule | PMID
arabinotriose arabinosidase | Arabinotriose + 2 H2O → 3 L-arabinose | extracellular space | 3.2.1.55 | OKE_RS06750 or OKE_RS06725 | -
a-galactosidase (melibiose) | H2O + Melibiose → D-Galactose + D-glucose | cytosol | 3.2.1.22 | OKE_RS11615 | -
a-galactosidase (stachyose) | H2O + Stachyose ⇌ D-Galactose + Raffinose | cytosol | 3.2.1.22 | OKE_RS11615 | -
Raffinose galactohydrolase | H2O + Raffinose → D-Galactose + Sucrose | cytosol | 3.2.1.22 | OKE_RS11615 | -
Beta-2-1 fructan degradation, extracellular | 2 H2O + Kestose (2 fru, 1 glc inulin-type fructo-oligosaccharide) → 2 D-Fructose + D-glucose | extracellular space | 3.2.1.65 | - | -
Beta-2-1 fructan degradation, extracellular | 4 H2O + Kestopentaose (4 fru, 1 glc inulin-type fructo-oligosaccharide) → 4 D-Fructose + D-glucose | extracellular space | 3.2.1.65 | - | -
Beta-2-1 fructan degradation, extracellular | 3 H2O + Kestotetraose (3 fru, 1 glc inulin-type fructo-oligosaccharide) → 3 D-Fructose + D-glucose | extracellular space | 3.2.1.65 | - | -

Genes: OKE_RS06750, OKE_RS06725, OKE_RS11615

Subsystem: Plant polysaccharide degradation